# Lysine degradation - Psychrobacter sp. PRwf-1
KEGG pathway prw00310
Organism: Psychrobacter sp. PRwf-1 (Prokaryotes > Bacteria > other Gammaproteobacteria > Psychrobacter)
Genes are placed on KEGG's reference pathway by orthology. The organism may not use every step.
Class: Metabolism > Amino acid metabolism

## Reactions
  5-Aminopentanoate <=> 5-Oxopentanoate. 5-Aminopentanoate + 2-Oxoglutarate <=> 5-Oxopentanoate + L-Glutamate (R02274, EC 2.6.1.48). Catalysed by 4-aminobutyrate aminotransferase / (S)-3-amino-2-methylpropionate transaminase / 5-aminovalerate transaminase: PsycPRwf_1532.
  5-Oxopentanoate <=> Glutarate. 5-Oxopentanoate + NAD+ + H2O <=> Glutarate + NADH + H+ (R02401, EC 1.2.1.20). Catalysed by succinate-semialdehyde dehydrogenase / glutarate-semialdehyde dehydrogenase: PsycPRwf_1446, PsycPRwf_1533.
  Glutaryl-CoA => Crotonoyl-CoA. Glutaryl-CoA + Electron-transferring flavoprotein <=> Crotonoyl-CoA + Reduced electron-transferring flavoprotein + CO2 (R02488, EC 1.3.8.6). Catalysed by glutaryl-CoA dehydrogenase: PsycPRwf_1536.
  Crotonoyl-CoA => (S)-3-Hydroxybutanoyl-CoA. (S)-3-Hydroxybutanoyl-CoA <=> Crotonoyl-CoA + H2O (R03026, EC 4.2.1.17). Catalysed by 3-hydroxyacyl-CoA dehydrogenase / enoyl-CoA hydratase / 3-hydroxybutyryl-CoA epimerase: PsycPRwf_1185; 3-hydroxyacyl-CoA dehydrogenase / enoyl-CoA hydratase / 3-hydroxybutyryl-CoA epimerase / enoyl-CoA isomerase: PsycPRwf_2100.
  (S)-3-Hydroxybutanoyl-CoA <=> Acetoacetyl-CoA. (S)-3-Hydroxybutanoyl-CoA + NAD+ <=> Acetoacetyl-CoA + NADH + H+ (R01975, EC 1.1.1.35). Catalysed by 3-hydroxyacyl-CoA dehydrogenase / enoyl-CoA hydratase / 3-hydroxybutyryl-CoA epimerase: PsycPRwf_1185; 3-hydroxyacyl-CoA dehydrogenase / enoyl-CoA hydratase / 3-hydroxybutyryl-CoA epimerase / enoyl-CoA isomerase: PsycPRwf_2100.
  Acetoacetyl-CoA => Acetyl-CoA. 2 Acetyl-CoA <=> CoA + Acetoacetyl-CoA (R00238, EC 2.3.1.9). Catalysed by acetyl-CoA C-acetyltransferase: PsycPRwf_1186, PsycPRwf_1390, PsycPRwf_2011.
  D-Lysine <=> 6-Amino-2-oxohexanoate (R13034). Catalysed by D-lysine oxidase: PsycPRwf_0474.
  [Dihydrolipoyllysine-residue succinyltransferase] S-glutaryldihydrolipoyllysine => Glutaryl-CoA. Glutaryl-CoA + Enzyme N6-(dihydrolipoyl)lysine <=> CoA + [Dihydrolipoyllysine-residue succinyltransferase] S-glutaryldihydrolipoyllysine (R02571, EC 2.3.1.61). Catalysed by 2-oxoglutarate dehydrogenase E2 component (dihydrolipoamide succinyltransferase): PsycPRwf_0267.
  Enzyme N6-(dihydrolipoyl)lysine => Enzyme N6-(lipoyl)lysine. Enzyme N6-(dihydrolipoyl)lysine + NAD+ <=> Enzyme N6-(lipoyl)lysine + NADH + H+ (R07618, EC 1.8.1.4). Catalysed by dihydrolipoyl dehydrogenase: PsycPRwf_0268, PsycPRwf_1769.
